Path2Models BMID000000140901: Caprolactam degradation
Organism: Nitrosococcus oceani (strain ATCC 19707 / NCIMB 11848)
2 reactions and 3 genes.
The model assigns no subsystems; reactions are grouped by the KEGG pathway of their KEGG reaction, so a group may be only a fragment of its pathway. Arrows are two-way because the pipeline did not curate directions.

- H(+) + NADH(2-) + 3-oxoadipyl-CoA(5-) <=> 3-hydroxyadipyl-CoA + NAD(+) in the intracellular. (S)-3-hydroxyacyl-CoA:NAD+ oxidoreductase (EC 1.1.1.157, 1.1.1.35), encoded by Noc_0826 or Noc_1733 or MetaCyc_GCI3_1762_MONOMER.
- H2O + 2,3-didehydroadipoyl-CoA <=> 3-hydroxyadipyl-CoA in the intracellular. (3S)-3-hydroxyacyl-CoA hydro-lyase (EC 4.2.1.17), encoded by Noc_0826 or Noc_1733.

Genes: Noc_0826, Noc_1733, MetaCyc_GCI3_1762_MONOMER